AGORA 1.03 Enterococcus saccharolyticus DSM8903: Tryptophan metabolism
Organism: Enterococcus saccharolyticus DSM8903
8 reactions and 8 genes.

reaction | equation | compartment | EC | gene rule | PMID
ANS: anthranilate synthase | chorismate + L-glutamine → anthranilate + L-glutamate(1-) + proton + pyruvate | cytosol | 4.1.3.27 | g.1031.peg.1594 and g.1031.peg.1276 | -
ANPRT: anthranilate phosphoribosyltransferase | anthranilate + 5-Phospho-alpha-D-ribose 1-diphosphate → Diphosphate + N-(5-Phospho-D-ribosyl)anthranilate | cytosol | 2.4.2.18 | g.1031.peg.1441 | -
PRAI: phosphoribosylanthranilate isomerase | N-(5-Phospho-D-ribosyl)anthranilate ⇌ 1-(2-Carboxyphenylamino)-1-deoxy-D-ribulose 5-phosphate | cytosol | 5.3.1.24 | g.1031.peg.1262 | -
IGPS: indole-3-glycerol-phosphate synthase | 1-(2-Carboxyphenylamino)-1-deoxy-D-ribulose 5-phosphate + proton → C-(3-Indolyl)-glycerol 3-phosphate + carbon dioxide + Water | cytosol | 4.1.1.48 | g.1031.peg.1118 | -
TRPS1: tryptophan synthase (indoleglycerol phosphate) | C-(3-Indolyl)-glycerol 3-phosphate + L-serine → Glyceraldehyde 3-phosphate + Water + L-tryptophan | cytosol | 4.2.1.20 | (g.1031.peg.1937 and g.1031.peg.1049) or g.1031.peg.610 | -
TRPS3: tryptophan synthase (indoleglycerol phosphate) | C-(3-Indolyl)-glycerol 3-phosphate → Glyceraldehyde 3-phosphate + Indole | cytosol | 4.1.2.8, 4.2.1.20 | (g.1031.peg.1049 and g.1031.peg.1937) or g.1031.peg.610 | -
TRPS2: tryptophan synthase (indole) | Indole + L-serine → Water + L-tryptophan | cytosol | 4.2.1.122, 4.2.1.20 | (g.1031.peg.1937 and g.1031.peg.1049) or g.1031.peg.610 | -
ANS2: anthranilate synthase 2 | chorismate + Ammonium → anthranilate + Water + proton + pyruvate | cytosol | 4.1.3.27 | g.1031.peg.1594 and g.1031.peg.1276 | -

Genes: g.1031.peg.1441, g.1031.peg.1594, g.1031.peg.1276, g.1031.peg.1118, g.1031.peg.1262, g.1031.peg.1937, g.1031.peg.1049, g.1031.peg.610